One subsystem of Latilactobacillus_sakei_ELA214065_testmultiplegenomes (TheMEMOLab/SalmonMicrobialGenomeAtlas_SMGA), a genome-scale metabolic model of Latilactobacillus sakei: 138 reactions and 91 genes (part 2 of 2).
The model file names no subsystems; reactions are grouped by the subsystem or pathway that their identifiers have in BiGG, VMH, KEGG or MetaCyc, so a group may be only a fragment of its pathway.

- L-Asparagine [extracellular space] + H+ [extracellular space] <-> H+ [cytosol] + L-Asparagine [cytosol]. TRANS RXNBWI 115637cemaizeexpASN, encoded by unknown gene.
- H+ [cytosol] + Calcium [extracellular space] -> H+ [extracellular space] + Calcium [cytosol]. calcium transport inout via proton antiporter (EC 2.A.19.-.-), encoded by unknown gene.
- ATP [cytosol] + H2O [cytosol] + Cadmium [cytosol] -> H+ [cytosol] + ADP [cytosol] + Phosphate [cytosol] + Cadmium [extracellular space]. Cadmium translocating P type ATPase (EC 3.6.3.3, 3.6.3.46, 3.A.3.-.-), encoded by Latilactobacillus_sakei_ELA214065__testmultiplegenomes.RAST.CDS.510 or Latilactobacillus_sakei_ELA214065__testmultiplegenomes.RAST.CDS.1465 or Latilactobacillus_sakei_ELA214065__testmultiplegenomes.RAST.CDS.24 or Latilactobacillus_sakei_ELA214065__testmultiplegenomes.RAST.CDS.67 or Latilactobacillus_sakei_ELA214065__testmultiplegenomes.RAST.CDS.1433.
- Chorismate [extracellular space] + H+ [extracellular space] -> H+ [cytosol] + Chorismate [cytosol]. chorismate transport inout via proton symport, encoded by unknown gene.
- Cytosine [extracellular space] + H+ [extracellular space] <-> H+ [cytosol] + Cytosine [cytosol]. TRANS RXN 199ce, encoded by Latilactobacillus_sakei_ELA214065__testmultiplegenomes.RAST.CDS.1222.
- ATP [cytosol] + H2O [cytosol] + alaasp [extracellular space] -> H+ [cytosol] + ADP [cytosol] + Phosphate [cytosol] + alaasp [cytosol]. oligopeptide transporting ATPase (EC 3.6.3.23, 3.A.1.5.-), encoded by Latilactobacillus_sakei_ELA214065__testmultiplegenomes.RAST.CDS.466.
- ATP [cytosol] + H2O [cytosol] + L glycinylglutamate [extracellular space] -> H+ [cytosol] + ADP [cytosol] + Phosphate [cytosol] + L glycinylglutamate [cytosol]. Dipeptide transport via ABC system gly glu, encoded by Latilactobacillus_sakei_ELA214065__testmultiplegenomes.RAST.CDS.466.
- ATP [cytosol] + H2O [cytosol] + L Glycinylmethionine [extracellular space] -> H+ [cytosol] + ADP [cytosol] + Phosphate [cytosol] + L Glycinylmethionine [cytosol]. oligopeptide transporting ATPase (EC 3.6.3.23, 3.A.1.5.-), encoded by Latilactobacillus_sakei_ELA214065__testmultiplegenomes.RAST.CDS.466.
- ATP [cytosol] + H2O [cytosol] + metala [extracellular space] -> H+ [cytosol] + ADP [cytosol] + Phosphate [cytosol] + metala [cytosol]. Dipeptide transport via ABC system met ala, encoded by Latilactobacillus_sakei_ELA214065__testmultiplegenomes.RAST.CDS.466.
- ATP [cytosol] + H2O [cytosol] + glyasp [extracellular space] -> H+ [cytosol] + ADP [cytosol] + Phosphate [cytosol] + glyasp [cytosol]. oligopeptide transporting ATPase (EC 3.6.3.23), encoded by Latilactobacillus_sakei_ELA214065__testmultiplegenomes.RAST.CDS.466.
- ATP [cytosol] + H2O [cytosol] + Glycylproline [extracellular space] -> H+ [cytosol] + ADP [cytosol] + Phosphate [cytosol] + Glycylproline [cytosol]. Dipeptide transport via ABC system gly pro L, encoded by Latilactobacillus_sakei_ELA214065__testmultiplegenomes.RAST.CDS.466.
- ATP [cytosol] + H2O [cytosol] + Cys Gly [extracellular space] -> H+ [cytosol] + ADP [cytosol] + Phosphate [cytosol] + Cys Gly [cytosol]. oligopeptide transporting ATPase (EC 3.6.3.23, 3.A.1.5.-), encoded by Latilactobacillus_sakei_ELA214065__testmultiplegenomes.RAST.CDS.466.
- ATP [cytosol] + H2O [cytosol] + alagln [extracellular space] -> H+ [cytosol] + ADP [cytosol] + Phosphate [cytosol] + alagln [cytosol]. oligopeptide transporting ATPase (EC 3.6.3.23, 3.A.1.5.-), encoded by Latilactobacillus_sakei_ELA214065__testmultiplegenomes.RAST.CDS.466.
- ATP [cytosol] + H2O [cytosol] + alaglu [extracellular space] -> H+ [cytosol] + ADP [cytosol] + Phosphate [cytosol] + alaglu [cytosol]. Dipeptide transport via ABC system ala glu, encoded by Latilactobacillus_sakei_ELA214065__testmultiplegenomes.RAST.CDS.466.
- ATP [cytosol] + H2O [cytosol] + L-alanylglycine [extracellular space] -> H+ [cytosol] + ADP [cytosol] + Phosphate [cytosol] + L-alanylglycine [cytosol]. oligopeptide transporting ATPase (EC 3.6.3.23, 3.A.1.5.-), encoded by Latilactobacillus_sakei_ELA214065__testmultiplegenomes.RAST.CDS.466.
- ATP [cytosol] + H2O [cytosol] + L alaninylhistidine [extracellular space] -> H+ [cytosol] + ADP [cytosol] + Phosphate [cytosol] + L alaninylhistidine [cytosol]. oligopeptide transporting ATPase (EC 3.6.3.23, 3.A.1.5.-), encoded by Latilactobacillus_sakei_ELA214065__testmultiplegenomes.RAST.CDS.466.
- ATP [cytosol] + H2O [cytosol] + L alaninylleucine [extracellular space] -> H+ [cytosol] + ADP [cytosol] + Phosphate [cytosol] + L alaninylleucine [cytosol]. oligopeptide transporting ATPase (EC 3.6.3.23, 3.A.1.5.-), encoded by Latilactobacillus_sakei_ELA214065__testmultiplegenomes.RAST.CDS.466.
- ATP [cytosol] + H2O [cytosol] + L alaninylthreonine [extracellular space] -> H+ [cytosol] + ADP [cytosol] + Phosphate [cytosol] + L alaninylthreonine [cytosol]. Dipeptide transport via ABC system ala thr, encoded by Latilactobacillus_sakei_ELA214065__testmultiplegenomes.RAST.CDS.466.
- ATP [cytosol] + H2O [cytosol] + glyasn [extracellular space] -> H+ [cytosol] + ADP [cytosol] + Phosphate [cytosol] + glyasn [cytosol]. Dipeptide transport via ABC system gly asn, encoded by Latilactobacillus_sakei_ELA214065__testmultiplegenomes.RAST.CDS.466.
- ATP [cytosol] + H2O [cytosol] + L glycinylglutamine [extracellular space] -> H+ [cytosol] + ADP [cytosol] + Phosphate [cytosol] + L glycinylglutamine [cytosol]. oligopeptide transporting ATPase (EC 3.6.3.23, 3.A.1.5.-), encoded by Latilactobacillus_sakei_ELA214065__testmultiplegenomes.RAST.CDS.466.
- D-Galactose [extracellular space] + H+ [extracellular space] <-> H+ [cytosol] + D-Galactose [cytosol]. D galactose transport in via proton symport, encoded by Latilactobacillus_sakei_ELA214065__testmultiplegenomes.RAST.CDS.899.
- D-Gluconate [extracellular space] + H+ [extracellular space] <-> H+ [cytosol] + D-Gluconate [cytosol]. D gluconate transport via proton symport reversible, encoded by Latilactobacillus_sakei_ELA214065__testmultiplegenomes.RAST.CDS.484.
- Glycerol 3-phosphate [extracellular space] + H+ [extracellular space] <-> H+ [cytosol] + Glycerol 3-phosphate [cytosol]. TRANS RXNBWI 115531ce, encoded by Latilactobacillus_sakei_ELA214065__testmultiplegenomes.RAST.CDS.1904.
- Glycine [extracellular space] + H+ [extracellular space] <-> H+ [cytosol] + Glycine [cytosol]. TRANS RXNBWI 115637cemaizeexpGLY (EC 2.A.3.1.-), encoded by unknown gene.
- ATP [cytosol] + H2O [cytosol] + L-Methionine Sulfoxide [extracellular space] -> H+ [cytosol] + ADP [cytosol] + Phosphate [cytosol] + L-Methionine Sulfoxide [cytosol]. L methionine S oxide transport via ABC system, encoded by Latilactobacillus_sakei_ELA214065__testmultiplegenomes.RAST.CDS.1129 and Latilactobacillus_sakei_ELA214065__testmultiplegenomes.RAST.CDS.1128.
- ATP [cytosol] + H2O [cytosol] + L-methionine-R-sulfoxide [extracellular space] -> H+ [cytosol] + ADP [cytosol] + Phosphate [cytosol] + L-methionine-R-sulfoxide [cytosol]. L methionine R oxide transport via ABC system, encoded by Latilactobacillus_sakei_ELA214065__testmultiplegenomes.RAST.CDS.1129 and Latilactobacillus_sakei_ELA214065__testmultiplegenomes.RAST.CDS.1128.
- H+ [extracellular space] + Manganese [extracellular space] -> H+ [cytosol] + Manganese [cytosol]. manganese transport in via proton symport (EC 2.A.55.-.-), encoded by Latilactobacillus_sakei_ELA214065__testmultiplegenomes.RAST.CDS.1879 or Latilactobacillus_sakei_ELA214065__testmultiplegenomes.RAST.CDS.238.
- H+ [extracellular space] + L-Proline [extracellular space] <-> H+ [cytosol] + L-Proline [cytosol]. TRANS RXNBWI 115637cemaizeexpPRO, encoded by unknown gene.
- H+ [extracellular space] + Riboflavin [extracellular space] <-> H+ [cytosol] + Riboflavin [cytosol]. riboflavin transport in via proton symport, encoded by Latilactobacillus_sakei_ELA214065__testmultiplegenomes.RAST.CDS.117.
- H+ [extracellular space] + Sulfate [extracellular space] -> H+ [cytosol] + Sulfate [cytosol]. sulfate transport in via proton symport (EC 2.A.53.-.-), encoded by unknown gene.
- H+ [extracellular space] + L-Tryptophan [extracellular space] <-> H+ [cytosol] + L-Tryptophan [cytosol]. TRANS RXNBWI 115637cemaizeexpTRP (EC 2.A.3.1.-), encoded by unknown gene.
- H+ [extracellular space] + L-Valine [extracellular space] <-> H+ [cytosol] + L-Valine [cytosol]. TRANS RXNBWI 115637cemaizeexpVAL, encoded by unknown gene.
- H+ [extracellular space] + D-Xylose [extracellular space] <-> H+ [cytosol] + D-Xylose [cytosol]. D xylose transport in via proton symport, encoded by Latilactobacillus_sakei_ELA214065__testmultiplegenomes.RAST.CDS.899.
- Allantoin [extracellular space] + H+ [extracellular space] <-> H+ [cytosol] + Allantoin [cytosol]. allantoin transport in via proton symport, encoded by Latilactobacillus_sakei_ELA214065__testmultiplegenomes.RAST.CDS.1222.
- 1,2-Diacyl-sn-glycerol (dioctadecanoyl, n-C18:0) [extracellular space] -> 1,2-Diacyl-sn-glycerol (dioctadecanoyl, n-C18:0) [cytosol]. 1 2 diacylglycerol transport via flipping periplasm to cytoplasm n C18 0, encoded by unknown gene.
- ATP [cytosol] + H2O [cytosol] + Adenosylcobalamin [extracellular space] -> H+ [cytosol] + ADP [cytosol] + Phosphate [cytosol] + Adenosylcobalamin [cytosol]. Adenosylcobalamin transport via ABC system periplasm (EC 3.6.3.33), encoded by Latilactobacillus_sakei_ELA214065__testmultiplegenomes.RAST.CDS.4.
- ATP [cytosol] + H2O [cytosol] + Cob(I)alamin [extracellular space] -> H+ [cytosol] + ADP [cytosol] + Phosphate [cytosol] + Cob(I)alamin [cytosol]. ABC 5 RXNcp (EC 3.6.3.33), encoded by Latilactobacillus_sakei_ELA214065__testmultiplegenomes.RAST.CDS.4.
- H+ [cytosol] + 2 Chloride [extracellular space] <-> H+ [extracellular space] + 2 Chloride [cytosol]. Chlorideproton antiport, encoded by Latilactobacillus_sakei_ELA214065__testmultiplegenomes.RAST.CDS.1420.
- Co2+ [cytosol] <-> Co2+ [extracellular space]. cobalt Co plus 2 transport via diffusion extracellular to periplasm, encoded by Latilactobacillus_sakei_ELA214065__testmultiplegenomes.RAST.CDS.684 or Latilactobacillus_sakei_ELA214065__testmultiplegenomes.RAST.CDS.1787.
- L-Carnitine [extracellular space] + H+ [extracellular space] <-> H+ [cytosol] + L-Carnitine [cytosol]. L carnitine outward transport H plus antiport, encoded by Latilactobacillus_sakei_ELA214065__testmultiplegenomes.RAST.CDS.1895 or Latilactobacillus_sakei_ELA214065__testmultiplegenomes.RAST.CDS.1894.
- ATP [cytosol] + H2O [cytosol] + 26dap_M [extracellular space] -> H+ [cytosol] + ADP [cytosol] + Phosphate [cytosol] + 26dap_M [cytosol]. M diaminopimelic acid ABC transport periplasm (EC 7.4.2.-), encoded by unknown gene.
- Dodecanoate (n-C12:0) [extracellular space] -> Dodecanoate (n-C12:0) [cytosol]. Fatty acid dodecanoate transport via facilitated irreversible diffusion extracellular to periplasm, encoded by unknown gene.
- Hydrogen [cytosol] <-> Hydrogen [extracellular space]. hydrogen transport via diffusion extracellular to periplasm, encoded by unknown gene.
- ATP [cytosol] + H2O [cytosol] + Mercury charged 2 [cytosol] -> H+ [cytosol] + ADP [cytosol] + Phosphate [cytosol] + Mercury charged 2 [extracellular space]. Mercury Hg plus 2 ABC transporter periplasm, encoded by Latilactobacillus_sakei_ELA214065__testmultiplegenomes.RAST.CDS.510 or Latilactobacillus_sakei_ELA214065__testmultiplegenomes.RAST.CDS.1433 or Latilactobacillus_sakei_ELA214065__testmultiplegenomes.RAST.CDS.67 or Latilactobacillus_sakei_ELA214065__testmultiplegenomes.RAST.CDS.1465 or Latilactobacillus_sakei_ELA214065__testmultiplegenomes.RAST.CDS.24.
- H+ [extracellular space] + Thiamin [extracellular space] <-> H+ [cytosol] + Thiamin [cytosol]. Thiamine transporter, encoded by Latilactobacillus_sakei_ELA214065__testmultiplegenomes.RAST.CDS.1222.
- L-Cysteine [extracellular space] + H+ [extracellular space] <-> H+ [cytosol] + L-Cysteine [cytosol]. TRANS RXNBWI 115637cemaizeexpCYS, encoded by unknown gene.
- S-Adenosyl-L-methionine [extracellular space] + H+ [extracellular space] <-> H+ [cytosol] + S-Adenosyl-L-methionine [cytosol]. S adenosylmethionine permease SAM3, encoded by unknown gene.
- 5-Amino-4-oxopentanoate [extracellular space] + H+ [extracellular space] -> H+ [cytosol] + 5-Amino-4-oxopentanoate [cytosol]. GABA specific permease, encoded by unknown gene.
- 2.8 H+ [extracellular space] + Nicotinamide adenine dinucleotide [cytosol] + 2-Demethylmenaquinol 8 [cytosol] -> 3.8 H+ [cytosol] + Nicotinamide adenine dinucleotide - reduced [cytosol] + 2-Demethylmenaquinone 8 [cytosol]. NADH dehydrogenase demethylmenaquinone 8 28 protons (EC 1.6.5.3), encoded by unknown gene.
- H+ [extracellular space] + Tetradecanoate (n-C14:0) [extracellular space] -> H+ [cytosol] + Tetradecanoate (n-C14:0) [cytosol]. Tetradecanoate transport via proton symport, encoded by unknown gene.
- ATP [cytosol] + H2O [cytosol] + Pb [cytosol] -> H+ [cytosol] + ADP [cytosol] + Phosphate [cytosol] + Pb [extracellular space]. Lead Pb plus 2 ABC transporter, encoded by Latilactobacillus_sakei_ELA214065__testmultiplegenomes.RAST.CDS.1433 or Latilactobacillus_sakei_ELA214065__testmultiplegenomes.RAST.CDS.67 or Latilactobacillus_sakei_ELA214065__testmultiplegenomes.RAST.CDS.24 or Latilactobacillus_sakei_ELA214065__testmultiplegenomes.RAST.CDS.1465 or Latilactobacillus_sakei_ELA214065__testmultiplegenomes.RAST.CDS.510.
- Methane [extracellular space] <-> Methane [cytosol]. Methane Transport, encoded by unknown gene.
- Methanol [extracellular space] <-> Methanol [cytosol]. Methanol diffusion, encoded by unknown gene.
- 4-Hydroxybenzoate [extracellular space] + H+ [extracellular space] -> H+ [cytosol] + 4-Hydroxybenzoate [cytosol]. 4 Hydroxybenzoate transport via proton symport, encoded by unknown gene.
- Pyridoxal [extracellular space] <-> Pyridoxal [cytosol]. Pyridoxal transport, encoded by unknown gene.
- ATP [cytosol] + H2O [cytosol] + glycys [extracellular space] -> H+ [cytosol] + ADP [cytosol] + Phosphate [cytosol] + glycys [cytosol]. Gly Cys ABC transporters (EC 3.A.1.5.-), encoded by Latilactobacillus_sakei_ELA214065__testmultiplegenomes.RAST.CDS.850 or Latilactobacillus_sakei_ELA214065__testmultiplegenomes.RAST.CDS.466 or Latilactobacillus_sakei_ELA214065__testmultiplegenomes.RAST.CDS.851.
- ATP [cytosol] + H2O [cytosol] + Glycylleucine [extracellular space] -> H+ [cytosol] + ADP [cytosol] + Phosphate [cytosol] + Glycylleucine [cytosol]. Gly Leu ABC transporters (EC 3.A.1.5.-), encoded by Latilactobacillus_sakei_ELA214065__testmultiplegenomes.RAST.CDS.466.
- ATP [cytosol] + H2O [cytosol] + Glycylphenylalanine [extracellular space] -> H+ [cytosol] + ADP [cytosol] + Phosphate [cytosol] + Glycylphenylalanine [cytosol]. Gly Phe ABC transporters (EC 3.A.1.5.-), encoded by Latilactobacillus_sakei_ELA214065__testmultiplegenomes.RAST.CDS.466.
- ATP [cytosol] + H2O [cytosol] + glytyr [extracellular space] -> H+ [cytosol] + ADP [cytosol] + Phosphate [cytosol] + glytyr [cytosol]. Gly Try ABC transporters (EC 3.A.1.5.-), encoded by Latilactobacillus_sakei_ELA214065__testmultiplegenomes.RAST.CDS.466.
- S-Ribosyl-L-homocysteine [cytosol] -> S-Ribosyl-L-homocysteine [extracellular space]. S Adenosyl L homocysteine transporter, encoded by unknown gene.
- ATP [cytosol] + H2O [cytosol] + Spermidine [extracellular space] -> H+ [cytosol] + ADP [cytosol] + Phosphate [cytosol] + Spermidine [cytosol]. spermidine transport via ABC system (EC 3.6.3.31), encoded by Latilactobacillus_sakei_ELA214065__testmultiplegenomes.RAST.CDS.1368 or Latilactobacillus_sakei_ELA214065__testmultiplegenomes.RAST.CDS.1367 or Latilactobacillus_sakei_ELA214065__testmultiplegenomes.RAST.CDS.1370 or Latilactobacillus_sakei_ELA214065__testmultiplegenomes.RAST.CDS.1369.
- H+ [extracellular space] + Spermidine [cytosol] <-> H+ [cytosol] + Spermidine [extracellular space]. spermidine transport in via proton antiport, encoded by unknown gene.
- Potassium [cytosol] -> Potassium [extracellular space]. TRANS RXN 187ce (EC 1.A.1.-.-), encoded by Latilactobacillus_sakei_ELA214065__testmultiplegenomes.RAST.CDS.12.
- H+ [extracellular space] + Potassium [extracellular space] <-> H+ [cytosol] + Potassium [cytosol]. TRANS RXN 3ce (EC 2.A.37.-.-), encoded by Latilactobacillus_sakei_ELA214065__testmultiplegenomes.RAST.CDS.1181.
- H+ [cytosol] + L-Glutamate [cytosol] -> L-Glutamate [extracellular space] + H+ [extracellular space]. TRANS RXNBWI 115637cemaizeexpGLT, encoded by Latilactobacillus_sakei_ELA214065__testmultiplegenomes.RAST.CDS.941.
- L-Glutamate [extracellular space] + Sodium [extracellular space] <-> L-Glutamate [cytosol] + Sodium [cytosol]. Na plus glutamate symport, encoded by Latilactobacillus_sakei_ELA214065__testmultiplegenomes.RAST.CDS.941.
- H+ [extracellular space] + L-Lysine [cytosol] -> H+ [cytosol] + L-Lysine [extracellular space]. L lysine transport out via proton antiport reversible, encoded by unknown gene.
- H+ [extracellular space] + L-Lysine [extracellular space] <-> H+ [cytosol] + L-Lysine [cytosol]. TRANS RXN 58cp, encoded by Latilactobacillus_sakei_ELA214065__testmultiplegenomes.RAST.CDS.860.
- ATP [cytosol] + H2O [cytosol] + Copper [cytosol] -> H+ [cytosol] + ADP [cytosol] + Phosphate [cytosol] + Copper [extracellular space]. Copper transporting ATPase (EC 3.6.3.-, 3.6.3.4, 3.A.3.-.-), encoded by Latilactobacillus_sakei_ELA214065__testmultiplegenomes.RAST.CDS.510 or Latilactobacillus_sakei_ELA214065__testmultiplegenomes.RAST.CDS.24 or Latilactobacillus_sakei_ELA214065__testmultiplegenomes.RAST.CDS.1465 or Latilactobacillus_sakei_ELA214065__testmultiplegenomes.RAST.CDS.67 or Latilactobacillus_sakei_ELA214065__testmultiplegenomes.RAST.CDS.1433.
- ATP [cytosol] + H2O [cytosol] + Copper [extracellular space] -> H+ [cytosol] + ADP [cytosol] + Phosphate [cytosol] + Copper [cytosol]. Copper transport via ABC system, encoded by Latilactobacillus_sakei_ELA214065__testmultiplegenomes.RAST.CDS.1465 or Latilactobacillus_sakei_ELA214065__testmultiplegenomes.RAST.CDS.24 or Latilactobacillus_sakei_ELA214065__testmultiplegenomes.RAST.CDS.67 or Latilactobacillus_sakei_ELA214065__testmultiplegenomes.RAST.CDS.1433 or Latilactobacillus_sakei_ELA214065__testmultiplegenomes.RAST.CDS.510.
- Magnesium [cytosol] <-> Magnesium [extracellular space]. TRANS RXN 141ce (EC 1.A.35.-.-), encoded by Latilactobacillus_sakei_ELA214065__testmultiplegenomes.RAST.CDS.684 or Latilactobacillus_sakei_ELA214065__testmultiplegenomes.RAST.CDS.1787.
- ATP [cytosol] + H2O [cytosol] + Magnesium [extracellular space] -> H+ [cytosol] + ADP [cytosol] + Phosphate [cytosol] + Magnesium [cytosol]. Mg2 plus importing ATPase (EC 3.6.3.2, 7.2.2.m), encoded by unknown gene.
- Menaquinol 8 [cytosol] + 2 cytcox [cytosol] -> 2 H+ [extracellular space] + Menaquinone 8 [cytosol] + 2 cytcr [cytosol]. cytochrome c reductase menaquinol 2 protons, encoded by unknown gene.
- 6 H+ [cytosol] + 0.5 O2 [cytosol] + cytcr [cytosol] -> H2O [cytosol] + 4 H+ [extracellular space] + cytcox [cytosol]. cytochrome c oxidase 2 protons translocated, encoded by unknown gene.

Subsystem: Transport